Glutathione metabolism in Streptococcus agalactiae GB00012
Subsystem of AGORA2 Streptococcus agalactiae GB00012, a genome-scale metabolic model of Streptococcus agalactiae GB00012, version 2.01. It holds 5 reactions and 7 genes.

1. Alanyl Aminopeptidase (Cys-Gly) (AMPTASECG), EC 3.4.11.1, 3.4.11.2, 3.4.11.23, 3.4.13.-, 3.4.13.18
   L-cysteinylglycine + H2O -> L-cysteine + Glycine  (cytosol)
   Genes: (QOR44_RS04050 or SAG0302_RS119555) or SAG0302_RS114750 or SAG0302_RS119000
   Rhea 28786; KEGG R00899; MetaNetX MNXR95828

2. Gamma-Glutamylcysteine Synthetase (GLUCYS), EC 6.3.2.2
   ATP + L-cysteine + L-glutamate -> ADP + gamma-L-Glutamyl-L-cysteine + H+ + phosphate  (cytosol)
   Genes: SAG0302_RS116290
   Rhea 13288; KEGG R00894; MetaNetX MNXR100074

3. Glutathione Synthetase (GTHS), EC 6.3.2.3
   ATP + gamma-L-Glutamyl-L-cysteine + Glycine -> ADP + Reduced glutathione + H+ + phosphate  (cytosol)
   Genes: SAG0302_RS116290
   Rhea 13560; KEGG R00497; MetaNetX MNXR100450

4. glutathione disulfide reductase (GTHRD), EC 1.8.1.7
   2 Reduced glutathione + NADP+ <-> Oxidized glutathione + H+ + NADPH  (cytosol)
   Genes: SAG0302_RS113280
   MetaNetX MNXR2826

5. trypanothione:hydroperoxide oxidoreductase (TPTHOR)
   N1,N8-Bis(glutathionyl)spermidine + Hydroperoxide <-> H2O + ROH + Trypanothione disulfide  (cytosol)
   Genes: ahpC